modelSCE_BGL (edkerk/pcSecYeastSpecies): Reactions with no subsystem (part 118 of 132)
Organism: Saccharomyces cerevisiae S288C
21256 reactions and 874 genes.

19963. r_YBR283C_peptide_translation
   1966 H2O + 983 ATP + 983 GTP + 36 Ala-tRNA(Ala) + 13 Arg-tRNA(Arg) + 20 Asn-tRNA(Asn) + 15 Asp-tRNA(Asp) + 4 Cys-tRNA(Cys) + 22 Gln-tRNA(Gln) + 18 Glu-tRNA(Glu) + 42 Gly-tRNA(Gly) + 4 His-tRNA(His) + 56 Ile-tRNA(Ile) + 60 Leu-tRNA(Leu) + 22 Lys-tRNA(Lys) + 6 Met-tRNA(Met) + 35 Phe-tRNA(Phe) + 22 Pro-tRNA(Pro) + 27 Ser-tRNA(Ser) + 31 Thr-tRNA(Thr) + 2 Trp-tRNA(Trp) + 14 Tyr-tRNA(Tyr) + 42 Val-tRNA(Val) => 1966 H+ + 1966 phosphate + 983 ADP + 983 GDP + 36 tRNA(Ala) + 13 tRNA(Arg) + 20 tRNA(Asn) + 15 tRNA(Asp) + 4 tRNA(Cys) + 22 tRNA(Gln) + 18 tRNA(Glu) + 42 tRNA(Gly) + 4 tRNA(His) + 56 tRNA(Ile) + 60 tRNA(Leu) + 22 tRNA(Lys) + 6 tRNA(Met) + 35 tRNA(Phe) + 22 tRNA(Pro) + 27 tRNA(Ser) + 31 tRNA(Thr) + 2 tRNA(Trp) + 14 tRNA(Tyr) + 42 tRNA(Val) + YBR283C_peptide  (cytoplasm)

19964. r_YBR288C_peptide_translation
   1938 H2O + 969 ATP + 969 GTP + 15 Ala-tRNA(Ala) + 17 Arg-tRNA(Arg) + 33 Asn-tRNA(Asn) + 30 Asp-tRNA(Asp) + 7 Cys-tRNA(Cys) + 25 Gln-tRNA(Gln) + 27 Glu-tRNA(Glu) + 27 Gly-tRNA(Gly) + 10 His-tRNA(His) + 36 Ile-tRNA(Ile) + 50 Leu-tRNA(Leu) + 35 Lys-tRNA(Lys) + 8 Met-tRNA(Met) + 22 Phe-tRNA(Phe) + 15 Pro-tRNA(Pro) + 45 Ser-tRNA(Ser) + 25 Thr-tRNA(Thr) + 4 Trp-tRNA(Trp) + 20 Tyr-tRNA(Tyr) + 33 Val-tRNA(Val) => 1938 H+ + 1938 phosphate + 969 ADP + 969 GDP + 15 tRNA(Ala) + 17 tRNA(Arg) + 33 tRNA(Asn) + 30 tRNA(Asp) + 7 tRNA(Cys) + 25 tRNA(Gln) + 27 tRNA(Glu) + 27 tRNA(Gly) + 10 tRNA(His) + 36 tRNA(Ile) + 50 tRNA(Leu) + 35 tRNA(Lys) + 8 tRNA(Met) + 22 tRNA(Phe) + 15 tRNA(Pro) + 45 tRNA(Ser) + 25 tRNA(Thr) + 4 tRNA(Trp) + 20 tRNA(Tyr) + 33 tRNA(Val) + YBR288C_peptide  (cytoplasm)

19965. r_YCL001W_peptide_translation
   758 H2O + 379 ATP + 379 GTP + 6 Ala-tRNA(Ala) + 9 Arg-tRNA(Arg) + 8 Asn-tRNA(Asn) + 8 Asp-tRNA(Asp) + 2 Cys-tRNA(Cys) + 6 Gln-tRNA(Gln) + 10 Glu-tRNA(Glu) + 9 Gly-tRNA(Gly) + 4 His-tRNA(His) + 14 Ile-tRNA(Ile) + 27 Leu-tRNA(Leu) + 11 Lys-tRNA(Lys) + 11 Met-tRNA(Met) + 15 Phe-tRNA(Phe) + 8 Pro-tRNA(Pro) + 13 Ser-tRNA(Ser) + 8 Thr-tRNA(Thr) + 4 Trp-tRNA(Trp) + 10 Tyr-tRNA(Tyr) + 6 Val-tRNA(Val) => 758 H+ + 758 phosphate + 379 ADP + 379 GDP + 6 tRNA(Ala) + 9 tRNA(Arg) + 8 tRNA(Asn) + 8 tRNA(Asp) + 2 tRNA(Cys) + 6 tRNA(Gln) + 10 tRNA(Glu) + 9 tRNA(Gly) + 4 tRNA(His) + 14 tRNA(Ile) + 27 tRNA(Leu) + 11 tRNA(Lys) + 11 tRNA(Met) + 15 tRNA(Phe) + 8 tRNA(Pro) + 13 tRNA(Ser) + 8 tRNA(Thr) + 4 tRNA(Trp) + 10 tRNA(Tyr) + 6 tRNA(Val) + YCL001W_peptide  (cytoplasm)

19966. r_YCR017C_peptide_translation
   3818 H2O + 1909 ATP + 1909 GTP + 63 Ala-tRNA(Ala) + 31 Arg-tRNA(Arg) + 34 Asn-tRNA(Asn) + 41 Asp-tRNA(Asp) + 9 Cys-tRNA(Cys) + 25 Gln-tRNA(Gln) + 41 Glu-tRNA(Glu) + 66 Gly-tRNA(Gly) + 25 His-tRNA(His) + 73 Ile-tRNA(Ile) + 107 Leu-tRNA(Leu) + 34 Lys-tRNA(Lys) + 25 Met-tRNA(Met) + 65 Phe-tRNA(Phe) + 41 Pro-tRNA(Pro) + 70 Ser-tRNA(Ser) + 63 Thr-tRNA(Thr) + 23 Trp-tRNA(Trp) + 54 Tyr-tRNA(Tyr) + 64 Val-tRNA(Val) => 3818 H+ + 3818 phosphate + 1909 ADP + 1909 GDP + 63 tRNA(Ala) + 31 tRNA(Arg) + 34 tRNA(Asn) + 41 tRNA(Asp) + 9 tRNA(Cys) + 25 tRNA(Gln) + 41 tRNA(Glu) + 66 tRNA(Gly) + 25 tRNA(His) + 73 tRNA(Ile) + 107 tRNA(Leu) + 34 tRNA(Lys) + 25 tRNA(Met) + 65 tRNA(Phe) + 41 tRNA(Pro) + 70 tRNA(Ser) + 63 tRNA(Thr) + 23 tRNA(Trp) + 54 tRNA(Tyr) + 64 tRNA(Val) + YCR017C_peptide  (cytoplasm)

19967. r_YCR044C_peptide_translation
   1434 H2O + 717 ATP + 717 GTP + 20 Ala-tRNA(Ala) + 18 Arg-tRNA(Arg) + 12 Asn-tRNA(Asn) + 18 Asp-tRNA(Asp) + 12 Cys-tRNA(Cys) + 13 Gln-tRNA(Gln) + 16 Glu-tRNA(Glu) + 12 Gly-tRNA(Gly) + 11 His-tRNA(His) + 31 Ile-tRNA(Ile) + 37 Leu-tRNA(Leu) + 13 Lys-tRNA(Lys) + 11 Met-tRNA(Met) + 33 Phe-tRNA(Phe) + 10 Pro-tRNA(Pro) + 20 Ser-tRNA(Ser) + 20 Thr-tRNA(Thr) + 11 Trp-tRNA(Trp) + 22 Tyr-tRNA(Tyr) + 18 Val-tRNA(Val) => 1434 H+ + 1434 phosphate + 717 ADP + 717 GDP + 20 tRNA(Ala) + 18 tRNA(Arg) + 12 tRNA(Asn) + 18 tRNA(Asp) + 12 tRNA(Cys) + 13 tRNA(Gln) + 16 tRNA(Glu) + 12 tRNA(Gly) + 11 tRNA(His) + 31 tRNA(Ile) + 37 tRNA(Leu) + 13 tRNA(Lys) + 11 tRNA(Met) + 33 tRNA(Phe) + 10 tRNA(Pro) + 20 tRNA(Ser) + 20 tRNA(Thr) + 11 tRNA(Trp) + 22 tRNA(Tyr) + 18 tRNA(Val) + YCR044C_peptide  (cytoplasm)

19968. r_YCR067C_peptide_translation
   4266 H2O + 2133 ATP + 2133 GTP + 68 Ala-tRNA(Ala) + 25 Arg-tRNA(Arg) + 65 Asn-tRNA(Asn) + 56 Asp-tRNA(Asp) + 2 Cys-tRNA(Cys) + 21 Gln-tRNA(Gln) + 71 Glu-tRNA(Glu) + 36 Gly-tRNA(Gly) + 17 His-tRNA(His) + 76 Ile-tRNA(Ile) + 77 Leu-tRNA(Leu) + 45 Lys-tRNA(Lys) + 17 Met-tRNA(Met) + 44 Phe-tRNA(Phe) + 49 Pro-tRNA(Pro) + 195 Ser-tRNA(Ser) + 102 Thr-tRNA(Thr) + 2 Trp-tRNA(Trp) + 19 Tyr-tRNA(Tyr) + 79 Val-tRNA(Val) => 4266 H+ + 4266 phosphate + 2133 ADP + 2133 GDP + 68 tRNA(Ala) + 25 tRNA(Arg) + 65 tRNA(Asn) + 56 tRNA(Asp) + 2 tRNA(Cys) + 21 tRNA(Gln) + 71 tRNA(Glu) + 36 tRNA(Gly) + 17 tRNA(His) + 76 tRNA(Ile) + 77 tRNA(Leu) + 45 tRNA(Lys) + 17 tRNA(Met) + 44 tRNA(Phe) + 49 tRNA(Pro) + 195 tRNA(Ser) + 102 tRNA(Thr) + 2 tRNA(Trp) + 19 tRNA(Tyr) + 79 tRNA(Val) + YCR067C_peptide  (cytoplasm)

19969. r_YDL058W_peptide_translation
   7166 H2O + 3583 ATP + 3583 GTP + 85 Ala-tRNA(Ala) + 60 Arg-tRNA(Arg) + 114 Asn-tRNA(Asn) + 112 Asp-tRNA(Asp) + 9 Cys-tRNA(Cys) + 89 Gln-tRNA(Gln) + 256 Glu-tRNA(Glu) + 36 Gly-tRNA(Gly) + 22 His-tRNA(His) + 116 Ile-tRNA(Ile) + 216 Leu-tRNA(Leu) + 204 Lys-tRNA(Lys) + 27 Met-tRNA(Met) + 50 Phe-tRNA(Phe) + 28 Pro-tRNA(Pro) + 158 Ser-tRNA(Ser) + 100 Thr-tRNA(Thr) + 7 Trp-tRNA(Trp) + 34 Tyr-tRNA(Tyr) + 68 Val-tRNA(Val) => 7166 H+ + 7166 phosphate + 3583 ADP + 3583 GDP + 85 tRNA(Ala) + 60 tRNA(Arg) + 114 tRNA(Asn) + 112 tRNA(Asp) + 9 tRNA(Cys) + 89 tRNA(Gln) + 256 tRNA(Glu) + 36 tRNA(Gly) + 22 tRNA(His) + 116 tRNA(Ile) + 216 tRNA(Leu) + 204 tRNA(Lys) + 27 tRNA(Met) + 50 tRNA(Phe) + 28 tRNA(Pro) + 158 tRNA(Ser) + 100 tRNA(Thr) + 7 tRNA(Trp) + 34 tRNA(Tyr) + 68 tRNA(Val) + YDL058W_peptide  (cytoplasm)

19970. r_YDL092W_peptide_translation
   590 H2O + 295 ATP + 295 GTP + 7 Ala-tRNA(Ala) + 5 Arg-tRNA(Arg) + 8 Asn-tRNA(Asn) + 7 Asp-tRNA(Asp) + 2 Cys-tRNA(Cys) + 4 Gln-tRNA(Gln) + 9 Glu-tRNA(Glu) + 8 Gly-tRNA(Gly) + 4 His-tRNA(His) + 6 Ile-tRNA(Ile) + 9 Leu-tRNA(Leu) + 23 Lys-tRNA(Lys) + 4 Met-tRNA(Met) + 6 Phe-tRNA(Phe) + 5 Pro-tRNA(Pro) + 17 Ser-tRNA(Ser) + 9 Thr-tRNA(Thr) + Trp-tRNA(Trp) + 4 Tyr-tRNA(Tyr) + 9 Val-tRNA(Val) => 590 H+ + 590 phosphate + 295 ADP + 295 GDP + 7 tRNA(Ala) + 5 tRNA(Arg) + 8 tRNA(Asn) + 7 tRNA(Asp) + 2 tRNA(Cys) + 4 tRNA(Gln) + 9 tRNA(Glu) + 8 tRNA(Gly) + 4 tRNA(His) + 6 tRNA(Ile) + 9 tRNA(Leu) + 23 tRNA(Lys) + 4 tRNA(Met) + 6 tRNA(Phe) + 5 tRNA(Pro) + 17 tRNA(Ser) + 9 tRNA(Thr) + tRNA(Trp) + 4 tRNA(Tyr) + 9 tRNA(Val) + YDL092W_peptide  (cytoplasm)

19971. r_YDL099W_peptide_translation
   1370 H2O + 685 ATP + 685 GTP + 20 Ala-tRNA(Ala) + 9 Arg-tRNA(Arg) + 33 Asn-tRNA(Asn) + 25 Asp-tRNA(Asp) + 22 Gln-tRNA(Gln) + 51 Glu-tRNA(Glu) + 15 Gly-tRNA(Gly) + His-tRNA(His) + 14 Ile-tRNA(Ile) + 19 Leu-tRNA(Leu) + 37 Lys-tRNA(Lys) + 8 Met-tRNA(Met) + 6 Phe-tRNA(Phe) + 8 Pro-tRNA(Pro) + 25 Ser-tRNA(Ser) + 30 Thr-tRNA(Thr) + 3 Trp-tRNA(Trp) + 16 Val-tRNA(Val) => 1370 H+ + 1370 phosphate + 685 ADP + 685 GDP + 20 tRNA(Ala) + 9 tRNA(Arg) + 33 tRNA(Asn) + 25 tRNA(Asp) + 22 tRNA(Gln) + 51 tRNA(Glu) + 15 tRNA(Gly) + tRNA(His) + 14 tRNA(Ile) + 19 tRNA(Leu) + 37 tRNA(Lys) + 8 tRNA(Met) + 6 tRNA(Phe) + 8 tRNA(Pro) + 25 tRNA(Ser) + 30 tRNA(Thr) + 3 tRNA(Trp) + 16 tRNA(Val) + YDL099W_peptide  (cytoplasm)

19972. r_YDL126C_peptide_translation
   3346 H2O + 1673 ATP + 1673 GTP + 81 Ala-tRNA(Ala) + 51 Arg-tRNA(Arg) + 42 Asn-tRNA(Asn) + 69 Asp-tRNA(Asp) + 4 Cys-tRNA(Cys) + 20 Gln-tRNA(Gln) + 73 Glu-tRNA(Glu) + 59 Gly-tRNA(Gly) + 11 His-tRNA(His) + 51 Ile-tRNA(Ile) + 69 Leu-tRNA(Leu) + 49 Lys-tRNA(Lys) + 24 Met-tRNA(Met) + 28 Phe-tRNA(Phe) + 41 Pro-tRNA(Pro) + 40 Ser-tRNA(Ser) + 39 Thr-tRNA(Thr) + 3 Trp-tRNA(Trp) + 18 Tyr-tRNA(Tyr) + 64 Val-tRNA(Val) => 3346 H+ + 3346 phosphate + 1673 ADP + 1673 GDP + 81 tRNA(Ala) + 51 tRNA(Arg) + 42 tRNA(Asn) + 69 tRNA(Asp) + 4 tRNA(Cys) + 20 tRNA(Gln) + 73 tRNA(Glu) + 59 tRNA(Gly) + 11 tRNA(His) + 51 tRNA(Ile) + 69 tRNA(Leu) + 49 tRNA(Lys) + 24 tRNA(Met) + 28 tRNA(Phe) + 41 tRNA(Pro) + 40 tRNA(Ser) + 39 tRNA(Thr) + 3 tRNA(Trp) + 18 tRNA(Tyr) + 64 tRNA(Val) + YDL126C_peptide  (cytoplasm)

19973. r_YDL145C_peptide_translation
   4810 H2O + 2405 ATP + 2405 GTP + 91 Ala-tRNA(Ala) + 55 Arg-tRNA(Arg) + 55 Asn-tRNA(Asn) + 75 Asp-tRNA(Asp) + 11 Cys-tRNA(Cys) + 52 Gln-tRNA(Gln) + 86 Glu-tRNA(Glu) + 62 Gly-tRNA(Gly) + 30 His-tRNA(His) + 82 Ile-tRNA(Ile) + 112 Leu-tRNA(Leu) + 79 Lys-tRNA(Lys) + 20 Met-tRNA(Met) + 52 Phe-tRNA(Phe) + 51 Pro-tRNA(Pro) + 81 Ser-tRNA(Ser) + 67 Thr-tRNA(Thr) + 19 Trp-tRNA(Trp) + 38 Tyr-tRNA(Tyr) + 84 Val-tRNA(Val) => 4810 H+ + 4810 phosphate + 2405 ADP + 2405 GDP + 91 tRNA(Ala) + 55 tRNA(Arg) + 55 tRNA(Asn) + 75 tRNA(Asp) + 11 tRNA(Cys) + 52 tRNA(Gln) + 86 tRNA(Glu) + 62 tRNA(Gly) + 30 tRNA(His) + 82 tRNA(Ile) + 112 tRNA(Leu) + 79 tRNA(Lys) + 20 tRNA(Met) + 52 tRNA(Phe) + 51 tRNA(Pro) + 81 tRNA(Ser) + 67 tRNA(Thr) + 19 tRNA(Trp) + 38 tRNA(Tyr) + 84 tRNA(Val) + YDL145C_peptide  (cytoplasm)

19974. r_YDL192W_peptide_translation
   730 H2O + 365 ATP + 365 GTP + 11 Ala-tRNA(Ala) + 12 Arg-tRNA(Arg) + 12 Asn-tRNA(Asn) + 7 Asp-tRNA(Asp) + Cys-tRNA(Cys) + 5 Gln-tRNA(Gln) + 14 Glu-tRNA(Glu) + 15 Gly-tRNA(Gly) + 2 His-tRNA(His) + 11 Ile-tRNA(Ile) + 19 Leu-tRNA(Leu) + 9 Lys-tRNA(Lys) + 7 Met-tRNA(Met) + 8 Phe-tRNA(Phe) + 3 Pro-tRNA(Pro) + 12 Ser-tRNA(Ser) + 12 Thr-tRNA(Thr) + 5 Trp-tRNA(Trp) + 5 Tyr-tRNA(Tyr) + 12 Val-tRNA(Val) => 730 H+ + 730 phosphate + 365 ADP + 365 GDP + 11 tRNA(Ala) + 12 tRNA(Arg) + 12 tRNA(Asn) + 7 tRNA(Asp) + tRNA(Cys) + 5 tRNA(Gln) + 14 tRNA(Glu) + 15 tRNA(Gly) + 2 tRNA(His) + 11 tRNA(Ile) + 19 tRNA(Leu) + 9 tRNA(Lys) + 7 tRNA(Met) + 8 tRNA(Phe) + 3 tRNA(Pro) + 12 tRNA(Ser) + 12 tRNA(Thr) + 5 tRNA(Trp) + 5 tRNA(Tyr) + 12 tRNA(Val) + YDL192W_peptide  (cytoplasm)

19975. r_YDL195W_peptide_translation
   5098 H2O + 2549 ATP + 2549 GTP + 107 Ala-tRNA(Ala) + 27 Arg-tRNA(Arg) + 100 Asn-tRNA(Asn) + 59 Asp-tRNA(Asp) + 7 Cys-tRNA(Cys) + 57 Gln-tRNA(Gln) + 75 Glu-tRNA(Glu) + 53 Gly-tRNA(Gly) + 22 His-tRNA(His) + 60 Ile-tRNA(Ile) + 110 Leu-tRNA(Leu) + 82 Lys-tRNA(Lys) + 21 Met-tRNA(Met) + 43 Phe-tRNA(Phe) + 111 Pro-tRNA(Pro) + 141 Ser-tRNA(Ser) + 94 Thr-tRNA(Thr) + 19 Trp-tRNA(Trp) + 25 Tyr-tRNA(Tyr) + 61 Val-tRNA(Val) => 5098 H+ + 5098 phosphate + 2549 ADP + 2549 GDP + 107 tRNA(Ala) + 27 tRNA(Arg) + 100 tRNA(Asn) + 59 tRNA(Asp) + 7 tRNA(Cys) + 57 tRNA(Gln) + 75 tRNA(Glu) + 53 tRNA(Gly) + 22 tRNA(His) + 60 tRNA(Ile) + 110 tRNA(Leu) + 82 tRNA(Lys) + 21 tRNA(Met) + 43 tRNA(Phe) + 111 tRNA(Pro) + 141 tRNA(Ser) + 94 tRNA(Thr) + 19 tRNA(Trp) + 25 tRNA(Tyr) + 61 tRNA(Val) + YDL195W_peptide  (cytoplasm)

19976. r_YDL229W_peptide_translation
   2458 H2O + 1229 ATP + 1229 GTP + 62 Ala-tRNA(Ala) + 29 Arg-tRNA(Arg) + 22 Asn-tRNA(Asn) + 38 Asp-tRNA(Asp) + 3 Cys-tRNA(Cys) + 24 Gln-tRNA(Gln) + 50 Glu-tRNA(Glu) + 42 Gly-tRNA(Gly) + 5 His-tRNA(His) + 35 Ile-tRNA(Ile) + 51 Leu-tRNA(Leu) + 47 Lys-tRNA(Lys) + 11 Met-tRNA(Met) + 26 Phe-tRNA(Phe) + 20 Pro-tRNA(Pro) + 43 Ser-tRNA(Ser) + 45 Thr-tRNA(Thr) + Trp-tRNA(Trp) + 9 Tyr-tRNA(Tyr) + 51 Val-tRNA(Val) => 2458 H+ + 2458 phosphate + 1229 ADP + 1229 GDP + 62 tRNA(Ala) + 29 tRNA(Arg) + 22 tRNA(Asn) + 38 tRNA(Asp) + 3 tRNA(Cys) + 24 tRNA(Gln) + 50 tRNA(Glu) + 42 tRNA(Gly) + 5 tRNA(His) + 35 tRNA(Ile) + 51 tRNA(Leu) + 47 tRNA(Lys) + 11 tRNA(Met) + 26 tRNA(Phe) + 20 tRNA(Pro) + 43 tRNA(Ser) + 45 tRNA(Thr) + tRNA(Trp) + 9 tRNA(Tyr) + 51 tRNA(Val) + YDL229W_peptide  (cytoplasm)

19977. r_YDL232W_peptide_translation
   150 H2O + 75 ATP + 75 GTP + 2 Ala-tRNA(Ala) + 2 Asn-tRNA(Asn) + 2 Asp-tRNA(Asp) + Gln-tRNA(Gln) + Glu-tRNA(Glu) + Gly-tRNA(Gly) + His-tRNA(His) + 5 Ile-tRNA(Ile) + 3 Leu-tRNA(Leu) + Lys-tRNA(Lys) + 5 Met-tRNA(Met) + Phe-tRNA(Phe) + Pro-tRNA(Pro) + 4 Ser-tRNA(Ser) + 3 Thr-tRNA(Thr) + Tyr-tRNA(Tyr) + 3 Val-tRNA(Val) => 150 H+ + 150 phosphate + 75 ADP + 75 GDP + 2 tRNA(Ala) + 2 tRNA(Asn) + 2 tRNA(Asp) + tRNA(Gln) + tRNA(Glu) + tRNA(Gly) + tRNA(His) + 5 tRNA(Ile) + 3 tRNA(Leu) + tRNA(Lys) + 5 tRNA(Met) + tRNA(Phe) + tRNA(Pro) + 4 tRNA(Ser) + 3 tRNA(Thr) + tRNA(Tyr) + 3 tRNA(Val) + YDL232W_peptide  (cytoplasm)

19978. r_YDR057W_peptide_translation
   2174 H2O + 1087 ATP + 1087 GTP + 26 Ala-tRNA(Ala) + 19 Arg-tRNA(Arg) + 46 Asn-tRNA(Asn) + 37 Asp-tRNA(Asp) + 9 Cys-tRNA(Cys) + 20 Gln-tRNA(Gln) + 50 Glu-tRNA(Glu) + 30 Gly-tRNA(Gly) + 8 His-tRNA(His) + 47 Ile-tRNA(Ile) + 48 Leu-tRNA(Leu) + 27 Lys-tRNA(Lys) + 14 Met-tRNA(Met) + 21 Phe-tRNA(Phe) + 15 Pro-tRNA(Pro) + 42 Ser-tRNA(Ser) + 31 Thr-tRNA(Thr) + 5 Trp-tRNA(Trp) + 19 Tyr-tRNA(Tyr) + 29 Val-tRNA(Val) => 2174 H+ + 2174 phosphate + 1087 ADP + 1087 GDP + 26 tRNA(Ala) + 19 tRNA(Arg) + 46 tRNA(Asn) + 37 tRNA(Asp) + 9 tRNA(Cys) + 20 tRNA(Gln) + 50 tRNA(Glu) + 30 tRNA(Gly) + 8 tRNA(His) + 47 tRNA(Ile) + 48 tRNA(Leu) + 27 tRNA(Lys) + 14 tRNA(Met) + 21 tRNA(Phe) + 15 tRNA(Pro) + 42 tRNA(Ser) + 31 tRNA(Thr) + 5 tRNA(Trp) + 19 tRNA(Tyr) + 29 tRNA(Val) + YDR057W_peptide  (cytoplasm)

19979. r_YDR086C_peptide_translation
   326 H2O + 163 ATP + 163 GTP + 7 Ala-tRNA(Ala) + 3 Arg-tRNA(Arg) + 2 Asn-tRNA(Asn) + Asp-tRNA(Asp) + Cys-tRNA(Cys) + 3 Gln-tRNA(Gln) + 8 Glu-tRNA(Glu) + 6 Gly-tRNA(Gly) + His-tRNA(His) + 10 Ile-tRNA(Ile) + 4 Leu-tRNA(Leu) + 11 Lys-tRNA(Lys) + 2 Met-tRNA(Met) + 3 Phe-tRNA(Phe) + 3 Pro-tRNA(Pro) + 2 Ser-tRNA(Ser) + 2 Thr-tRNA(Thr) + 3 Tyr-tRNA(Tyr) + 9 Val-tRNA(Val) => 326 H+ + 326 phosphate + 163 ADP + 163 GDP + 7 tRNA(Ala) + 3 tRNA(Arg) + 2 tRNA(Asn) + tRNA(Asp) + tRNA(Cys) + 3 tRNA(Gln) + 8 tRNA(Glu) + 6 tRNA(Gly) + tRNA(His) + 10 tRNA(Ile) + 4 tRNA(Leu) + 11 tRNA(Lys) + 2 tRNA(Met) + 3 tRNA(Phe) + 3 tRNA(Pro) + 2 tRNA(Ser) + 2 tRNA(Thr) + 3 tRNA(Tyr) + 9 tRNA(Val) + YDR086C_peptide  (cytoplasm)

19980. r_YDR166C_peptide_translation
   3890 H2O + 1945 ATP + 1945 GTP + 25 Ala-tRNA(Ala) + 33 Arg-tRNA(Arg) + 91 Asn-tRNA(Asn) + 51 Asp-tRNA(Asp) + 14 Cys-tRNA(Cys) + 57 Gln-tRNA(Gln) + 67 Glu-tRNA(Glu) + 32 Gly-tRNA(Gly) + 11 His-tRNA(His) + 93 Ile-tRNA(Ile) + 109 Leu-tRNA(Leu) + 72 Lys-tRNA(Lys) + 15 Met-tRNA(Met) + 52 Phe-tRNA(Phe) + 27 Pro-tRNA(Pro) + 95 Ser-tRNA(Ser) + 54 Thr-tRNA(Thr) + 10 Trp-tRNA(Trp) + 32 Tyr-tRNA(Tyr) + 32 Val-tRNA(Val) => 3890 H+ + 3890 phosphate + 1945 ADP + 1945 GDP + 25 tRNA(Ala) + 33 tRNA(Arg) + 91 tRNA(Asn) + 51 tRNA(Asp) + 14 tRNA(Cys) + 57 tRNA(Gln) + 67 tRNA(Glu) + 32 tRNA(Gly) + 11 tRNA(His) + 93 tRNA(Ile) + 109 tRNA(Leu) + 72 tRNA(Lys) + 15 tRNA(Met) + 52 tRNA(Phe) + 27 tRNA(Pro) + 95 tRNA(Ser) + 54 tRNA(Thr) + 10 tRNA(Trp) + 32 tRNA(Tyr) + 32 tRNA(Val) + YDR166C_peptide  (cytoplasm)

19981. r_YDR238C_peptide_translation
   3898 H2O + 1949 ATP + 1949 GTP + 76 Ala-tRNA(Ala) + 37 Arg-tRNA(Arg) + 53 Asn-tRNA(Asn) + 63 Asp-tRNA(Asp) + 10 Cys-tRNA(Cys) + 34 Gln-tRNA(Gln) + 73 Glu-tRNA(Glu) + 33 Gly-tRNA(Gly) + 20 His-tRNA(His) + 76 Ile-tRNA(Ile) + 112 Leu-tRNA(Leu) + 74 Lys-tRNA(Lys) + 21 Met-tRNA(Met) + 33 Phe-tRNA(Phe) + 33 Pro-tRNA(Pro) + 65 Ser-tRNA(Ser) + 56 Thr-tRNA(Thr) + 5 Trp-tRNA(Trp) + 23 Tyr-tRNA(Tyr) + 77 Val-tRNA(Val) => 3898 H+ + 3898 phosphate + 1949 ADP + 1949 GDP + 76 tRNA(Ala) + 37 tRNA(Arg) + 53 tRNA(Asn) + 63 tRNA(Asp) + 10 tRNA(Cys) + 34 tRNA(Gln) + 73 tRNA(Glu) + 33 tRNA(Gly) + 20 tRNA(His) + 76 tRNA(Ile) + 112 tRNA(Leu) + 74 tRNA(Lys) + 21 tRNA(Met) + 33 tRNA(Phe) + 33 tRNA(Pro) + 65 tRNA(Ser) + 56 tRNA(Thr) + 5 tRNA(Trp) + 23 tRNA(Tyr) + 77 tRNA(Val) + YDR238C_peptide  (cytoplasm)

19982. r_YDR245W_peptide_translation
   1578 H2O + 789 ATP + 789 GTP + 15 Ala-tRNA(Ala) + 26 Arg-tRNA(Arg) + 22 Asn-tRNA(Asn) + 22 Asp-tRNA(Asp) + 5 Cys-tRNA(Cys) + 11 Gln-tRNA(Gln) + 31 Glu-tRNA(Glu) + 19 Gly-tRNA(Gly) + 7 His-tRNA(His) + 24 Ile-tRNA(Ile) + 39 Leu-tRNA(Leu) + 25 Lys-tRNA(Lys) + 11 Met-tRNA(Met) + 20 Phe-tRNA(Phe) + 16 Pro-tRNA(Pro) + 37 Ser-tRNA(Ser) + 16 Thr-tRNA(Thr) + 18 Trp-tRNA(Trp) + 20 Tyr-tRNA(Tyr) + 10 Val-tRNA(Val) => 1578 H+ + 1578 phosphate + 789 ADP + 789 GDP + 15 tRNA(Ala) + 26 tRNA(Arg) + 22 tRNA(Asn) + 22 tRNA(Asp) + 5 tRNA(Cys) + 11 tRNA(Gln) + 31 tRNA(Glu) + 19 tRNA(Gly) + 7 tRNA(His) + 24 tRNA(Ile) + 39 tRNA(Leu) + 25 tRNA(Lys) + 11 tRNA(Met) + 20 tRNA(Phe) + 16 tRNA(Pro) + 37 tRNA(Ser) + 16 tRNA(Thr) + 18 tRNA(Trp) + 20 tRNA(Tyr) + 10 tRNA(Val) + YDR245W_peptide  (cytoplasm)

19983. r_YDR246W_peptide_translation
   882 H2O + 441 ATP + 441 GTP + 9 Ala-tRNA(Ala) + 8 Arg-tRNA(Arg) + 20 Asn-tRNA(Asn) + 11 Asp-tRNA(Asp) + 2 Cys-tRNA(Cys) + 13 Gln-tRNA(Gln) + 9 Glu-tRNA(Glu) + 11 Gly-tRNA(Gly) + 2 His-tRNA(His) + 15 Ile-tRNA(Ile) + 19 Leu-tRNA(Leu) + 16 Lys-tRNA(Lys) + 9 Met-tRNA(Met) + 11 Phe-tRNA(Phe) + 10 Pro-tRNA(Pro) + 18 Ser-tRNA(Ser) + 18 Thr-tRNA(Thr) + Trp-tRNA(Trp) + 9 Tyr-tRNA(Tyr) + 9 Val-tRNA(Val) => 882 H+ + 882 phosphate + 441 ADP + 441 GDP + 9 tRNA(Ala) + 8 tRNA(Arg) + 20 tRNA(Asn) + 11 tRNA(Asp) + 2 tRNA(Cys) + 13 tRNA(Gln) + 9 tRNA(Glu) + 11 tRNA(Gly) + 2 tRNA(His) + 15 tRNA(Ile) + 19 tRNA(Leu) + 16 tRNA(Lys) + 9 tRNA(Met) + 11 tRNA(Phe) + 10 tRNA(Pro) + 18 tRNA(Ser) + 18 tRNA(Thr) + tRNA(Trp) + 9 tRNA(Tyr) + 9 tRNA(Val) + YDR246W_peptide  (cytoplasm)

19984. r_YDR292C_peptide_translation
   2490 H2O + 1245 ATP + 1245 GTP + 32 Ala-tRNA(Ala) + 19 Arg-tRNA(Arg) + 46 Asn-tRNA(Asn) + 42 Asp-tRNA(Asp) + 4 Cys-tRNA(Cys) + 35 Gln-tRNA(Gln) + 33 Glu-tRNA(Glu) + 43 Gly-tRNA(Gly) + 13 His-tRNA(His) + 30 Ile-tRNA(Ile) + 60 Leu-tRNA(Leu) + 54 Lys-tRNA(Lys) + 12 Met-tRNA(Met) + 30 Phe-tRNA(Phe) + 13 Pro-tRNA(Pro) + 52 Ser-tRNA(Ser) + 41 Thr-tRNA(Thr) + 5 Trp-tRNA(Trp) + 15 Tyr-tRNA(Tyr) + 43 Val-tRNA(Val) => 2490 H+ + 2490 phosphate + 1245 ADP + 1245 GDP + 32 tRNA(Ala) + 19 tRNA(Arg) + 46 tRNA(Asn) + 42 tRNA(Asp) + 4 tRNA(Cys) + 35 tRNA(Gln) + 33 tRNA(Glu) + 43 tRNA(Gly) + 13 tRNA(His) + 30 tRNA(Ile) + 60 tRNA(Leu) + 54 tRNA(Lys) + 12 tRNA(Met) + 30 tRNA(Phe) + 13 tRNA(Pro) + 52 tRNA(Ser) + 41 tRNA(Thr) + 5 tRNA(Trp) + 15 tRNA(Tyr) + 43 tRNA(Val) + YDR292C_peptide  (cytoplasm)

19985. r_YDR320C_peptide_translation
   2678 H2O + 1339 ATP + 1339 GTP + 35 Ala-tRNA(Ala) + 19 Arg-tRNA(Arg) + 53 Asn-tRNA(Asn) + 56 Asp-tRNA(Asp) + 2 Cys-tRNA(Cys) + 15 Gln-tRNA(Gln) + 47 Glu-tRNA(Glu) + 18 Gly-tRNA(Gly) + 9 His-tRNA(His) + 43 Ile-tRNA(Ile) + 59 Leu-tRNA(Leu) + 64 Lys-tRNA(Lys) + 15 Met-tRNA(Met) + 25 Phe-tRNA(Phe) + 39 Pro-tRNA(Pro) + 80 Ser-tRNA(Ser) + 45 Thr-tRNA(Thr) + 7 Trp-tRNA(Trp) + 15 Tyr-tRNA(Tyr) + 23 Val-tRNA(Val) => 2678 H+ + 2678 phosphate + 1339 ADP + 1339 GDP + 35 tRNA(Ala) + 19 tRNA(Arg) + 53 tRNA(Asn) + 56 tRNA(Asp) + 2 tRNA(Cys) + 15 tRNA(Gln) + 47 tRNA(Glu) + 18 tRNA(Gly) + 9 tRNA(His) + 43 tRNA(Ile) + 59 tRNA(Leu) + 64 tRNA(Lys) + 15 tRNA(Met) + 25 tRNA(Phe) + 39 tRNA(Pro) + 80 tRNA(Ser) + 45 tRNA(Thr) + 7 tRNA(Trp) + 15 tRNA(Tyr) + 23 tRNA(Val) + YDR320C_peptide  (cytoplasm)

19986. r_YDR331W_peptide_translation
   1650 H2O + 825 ATP + 825 GTP + 23 Ala-tRNA(Ala) + 16 Arg-tRNA(Arg) + 29 Asn-tRNA(Asn) + 37 Asp-tRNA(Asp) + 4 Cys-tRNA(Cys) + 11 Gln-tRNA(Gln) + 21 Glu-tRNA(Glu) + 12 Gly-tRNA(Gly) + 14 His-tRNA(His) + 30 Ile-tRNA(Ile) + 39 Leu-tRNA(Leu) + 20 Lys-tRNA(Lys) + 12 Met-tRNA(Met) + 25 Phe-tRNA(Phe) + 9 Pro-tRNA(Pro) + 34 Ser-tRNA(Ser) + 27 Thr-tRNA(Thr) + 4 Trp-tRNA(Trp) + 20 Tyr-tRNA(Tyr) + 25 Val-tRNA(Val) => 1650 H+ + 1650 phosphate + 825 ADP + 825 GDP + 23 tRNA(Ala) + 16 tRNA(Arg) + 29 tRNA(Asn) + 37 tRNA(Asp) + 4 tRNA(Cys) + 11 tRNA(Gln) + 21 tRNA(Glu) + 12 tRNA(Gly) + 14 tRNA(His) + 30 tRNA(Ile) + 39 tRNA(Leu) + 20 tRNA(Lys) + 12 tRNA(Met) + 25 tRNA(Phe) + 9 tRNA(Pro) + 34 tRNA(Ser) + 27 tRNA(Thr) + 4 tRNA(Trp) + 20 tRNA(Tyr) + 25 tRNA(Val) + YDR331W_peptide  (cytoplasm)

19987. r_YDR358W_peptide_translation
   2234 H2O + 1117 ATP + 1117 GTP + 33 Ala-tRNA(Ala) + 22 Arg-tRNA(Arg) + 34 Asn-tRNA(Asn) + 41 Asp-tRNA(Asp) + 4 Cys-tRNA(Cys) + 28 Gln-tRNA(Gln) + 41 Glu-tRNA(Glu) + 22 Gly-tRNA(Gly) + 6 His-tRNA(His) + 31 Ile-tRNA(Ile) + 70 Leu-tRNA(Leu) + 50 Lys-tRNA(Lys) + 10 Met-tRNA(Met) + 14 Phe-tRNA(Phe) + 29 Pro-tRNA(Pro) + 55 Ser-tRNA(Ser) + 27 Thr-tRNA(Thr) + 2 Trp-tRNA(Trp) + 14 Tyr-tRNA(Tyr) + 25 Val-tRNA(Val) => 2234 H+ + 2234 phosphate + 1117 ADP + 1117 GDP + 33 tRNA(Ala) + 22 tRNA(Arg) + 34 tRNA(Asn) + 41 tRNA(Asp) + 4 tRNA(Cys) + 28 tRNA(Gln) + 41 tRNA(Glu) + 22 tRNA(Gly) + 6 tRNA(His) + 31 tRNA(Ile) + 70 tRNA(Leu) + 50 tRNA(Lys) + 10 tRNA(Met) + 14 tRNA(Phe) + 29 tRNA(Pro) + 55 tRNA(Ser) + 27 tRNA(Thr) + 2 tRNA(Trp) + 14 tRNA(Tyr) + 25 tRNA(Val) + YDR358W_peptide  (cytoplasm)

19988. r_YDR434W_peptide_translation
   2142 H2O + 1071 ATP + 1071 GTP + 25 Ala-tRNA(Ala) + 11 Arg-tRNA(Arg) + 35 Asn-tRNA(Asn) + 33 Asp-tRNA(Asp) + 4 Cys-tRNA(Cys) + 24 Gln-tRNA(Gln) + 34 Glu-tRNA(Glu) + 22 Gly-tRNA(Gly) + 13 His-tRNA(His) + 33 Ile-tRNA(Ile) + 66 Leu-tRNA(Leu) + 25 Lys-tRNA(Lys) + 12 Met-tRNA(Met) + 28 Phe-tRNA(Phe) + 25 Pro-tRNA(Pro) + 43 Ser-tRNA(Ser) + 30 Thr-tRNA(Thr) + 10 Trp-tRNA(Trp) + 22 Tyr-tRNA(Tyr) + 40 Val-tRNA(Val) => 2142 H+ + 2142 phosphate + 1071 ADP + 1071 GDP + 25 tRNA(Ala) + 11 tRNA(Arg) + 35 tRNA(Asn) + 33 tRNA(Asp) + 4 tRNA(Cys) + 24 tRNA(Gln) + 34 tRNA(Glu) + 22 tRNA(Gly) + 13 tRNA(His) + 33 tRNA(Ile) + 66 tRNA(Leu) + 25 tRNA(Lys) + 12 tRNA(Met) + 28 tRNA(Phe) + 25 tRNA(Pro) + 43 tRNA(Ser) + 30 tRNA(Thr) + 10 tRNA(Trp) + 22 tRNA(Tyr) + 40 tRNA(Val) + YDR434W_peptide  (cytoplasm)

19989. r_YDR472W_peptide_translation
   1138 H2O + 569 ATP + 569 GTP + 17 Ala-tRNA(Ala) + 17 Arg-tRNA(Arg) + 13 Asn-tRNA(Asn) + 12 Asp-tRNA(Asp) + 4 Cys-tRNA(Cys) + 17 Gln-tRNA(Gln) + 16 Glu-tRNA(Glu) + 17 Gly-tRNA(Gly) + 6 His-tRNA(His) + 17 Ile-tRNA(Ile) + 27 Leu-tRNA(Leu) + 11 Lys-tRNA(Lys) + 8 Met-tRNA(Met) + 17 Phe-tRNA(Phe) + 11 Pro-tRNA(Pro) + 37 Ser-tRNA(Ser) + 16 Thr-tRNA(Thr) + Trp-tRNA(Trp) + 10 Tyr-tRNA(Tyr) + 10 Val-tRNA(Val) => 1138 H+ + 1138 phosphate + 569 ADP + 569 GDP + 17 tRNA(Ala) + 17 tRNA(Arg) + 13 tRNA(Asn) + 12 tRNA(Asp) + 4 tRNA(Cys) + 17 tRNA(Gln) + 16 tRNA(Glu) + 17 tRNA(Gly) + 6 tRNA(His) + 17 tRNA(Ile) + 27 tRNA(Leu) + 11 tRNA(Lys) + 8 tRNA(Met) + 17 tRNA(Phe) + 11 tRNA(Pro) + 37 tRNA(Ser) + 16 tRNA(Thr) + tRNA(Trp) + 10 tRNA(Tyr) + 10 tRNA(Val) + YDR472W_peptide  (cytoplasm)

19990. r_YEL002C_peptide_translation
   1726 H2O + 863 ATP + 863 GTP + 16 Ala-tRNA(Ala) + 17 Arg-tRNA(Arg) + 27 Asn-tRNA(Asn) + 23 Asp-tRNA(Asp) + 4 Cys-tRNA(Cys) + 15 Gln-tRNA(Gln) + 30 Glu-tRNA(Glu) + 22 Gly-tRNA(Gly) + 8 His-tRNA(His) + 27 Ile-tRNA(Ile) + 38 Leu-tRNA(Leu) + 28 Lys-tRNA(Lys) + 3 Met-tRNA(Met) + 28 Phe-tRNA(Phe) + 16 Pro-tRNA(Pro) + 41 Ser-tRNA(Ser) + 27 Thr-tRNA(Thr) + 9 Trp-tRNA(Trp) + 20 Tyr-tRNA(Tyr) + 32 Val-tRNA(Val) => 1726 H+ + 1726 phosphate + 863 ADP + 863 GDP + 16 tRNA(Ala) + 17 tRNA(Arg) + 27 tRNA(Asn) + 23 tRNA(Asp) + 4 tRNA(Cys) + 15 tRNA(Gln) + 30 tRNA(Glu) + 22 tRNA(Gly) + 8 tRNA(His) + 27 tRNA(Ile) + 38 tRNA(Leu) + 28 tRNA(Lys) + 3 tRNA(Met) + 28 tRNA(Phe) + 16 tRNA(Pro) + 41 tRNA(Ser) + 27 tRNA(Thr) + 9 tRNA(Trp) + 20 tRNA(Tyr) + 32 tRNA(Val) + YEL002C_peptide  (cytoplasm)

19991. r_YEL022W_peptide_translation
   5842 H2O + 2921 ATP + 2921 GTP + 60 Ala-tRNA(Ala) + 46 Arg-tRNA(Arg) + 99 Asn-tRNA(Asn) + 95 Asp-tRNA(Asp) + 17 Cys-tRNA(Cys) + 51 Gln-tRNA(Gln) + 116 Glu-tRNA(Glu) + 53 Gly-tRNA(Gly) + 24 His-tRNA(His) + 139 Ile-tRNA(Ile) + 176 Leu-tRNA(Leu) + 110 Lys-tRNA(Lys) + 23 Met-tRNA(Met) + 78 Phe-tRNA(Phe) + 43 Pro-tRNA(Pro) + 138 Ser-tRNA(Ser) + 91 Thr-tRNA(Thr) + 8 Trp-tRNA(Trp) + 34 Tyr-tRNA(Tyr) + 59 Val-tRNA(Val) => 5842 H+ + 5842 phosphate + 2921 ADP + 2921 GDP + 60 tRNA(Ala) + 46 tRNA(Arg) + 99 tRNA(Asn) + 95 tRNA(Asp) + 17 tRNA(Cys) + 51 tRNA(Gln) + 116 tRNA(Glu) + 53 tRNA(Gly) + 24 tRNA(His) + 139 tRNA(Ile) + 176 tRNA(Leu) + 110 tRNA(Lys) + 23 tRNA(Met) + 78 tRNA(Phe) + 43 tRNA(Pro) + 138 tRNA(Ser) + 91 tRNA(Thr) + 8 tRNA(Trp) + 34 tRNA(Tyr) + 59 tRNA(Val) + YEL022W_peptide  (cytoplasm)

19992. r_YEL036C_peptide_translation
   2006 H2O + 1003 ATP + 1003 GTP + 18 Ala-tRNA(Ala) + 25 Arg-tRNA(Arg) + 31 Asn-tRNA(Asn) + 41 Asp-tRNA(Asp) + Cys-tRNA(Cys) + 38 Gln-tRNA(Gln) + 33 Glu-tRNA(Glu) + 30 Gly-tRNA(Gly) + 14 His-tRNA(His) + 24 Ile-tRNA(Ile) + 42 Leu-tRNA(Leu) + 28 Lys-tRNA(Lys) + 14 Met-tRNA(Met) + 27 Phe-tRNA(Phe) + 27 Pro-tRNA(Pro) + 33 Ser-tRNA(Ser) + 18 Thr-tRNA(Thr) + 13 Trp-tRNA(Trp) + 16 Tyr-tRNA(Tyr) + 28 Val-tRNA(Val) => 2006 H+ + 2006 phosphate + 1003 ADP + 1003 GDP + 18 tRNA(Ala) + 25 tRNA(Arg) + 31 tRNA(Asn) + 41 tRNA(Asp) + tRNA(Cys) + 38 tRNA(Gln) + 33 tRNA(Glu) + 30 tRNA(Gly) + 14 tRNA(His) + 24 tRNA(Ile) + 42 tRNA(Leu) + 28 tRNA(Lys) + 14 tRNA(Met) + 27 tRNA(Phe) + 27 tRNA(Pro) + 33 tRNA(Ser) + 18 tRNA(Thr) + 13 tRNA(Trp) + 16 tRNA(Tyr) + 28 tRNA(Val) + YEL036C_peptide  (cytoplasm)

19993. r_YEL037C_peptide_translation
   1598 H2O + 799 ATP + 799 GTP + 48 Ala-tRNA(Ala) + 14 Arg-tRNA(Arg) + 14 Asn-tRNA(Asn) + 22 Asp-tRNA(Asp) + 4 Cys-tRNA(Cys) + 25 Gln-tRNA(Gln) + 46 Glu-tRNA(Glu) + 30 Gly-tRNA(Gly) + 2 His-tRNA(His) + 15 Ile-tRNA(Ile) + 29 Leu-tRNA(Leu) + 15 Lys-tRNA(Lys) + 11 Met-tRNA(Met) + 11 Phe-tRNA(Phe) + 24 Pro-tRNA(Pro) + 29 Ser-tRNA(Ser) + 30 Thr-tRNA(Thr) + 6 Tyr-tRNA(Tyr) + 24 Val-tRNA(Val) => 1598 H+ + 1598 phosphate + 799 ADP + 799 GDP + 48 tRNA(Ala) + 14 tRNA(Arg) + 14 tRNA(Asn) + 22 tRNA(Asp) + 4 tRNA(Cys) + 25 tRNA(Gln) + 46 tRNA(Glu) + 30 tRNA(Gly) + 2 tRNA(His) + 15 tRNA(Ile) + 29 tRNA(Leu) + 15 tRNA(Lys) + 11 tRNA(Met) + 11 tRNA(Phe) + 24 tRNA(Pro) + 29 tRNA(Ser) + 30 tRNA(Thr) + 6 tRNA(Tyr) + 24 tRNA(Val) + YEL037C_peptide  (cytoplasm)

19994. r_YER001W_peptide_translation
   3054 H2O + 1527 ATP + 1527 GTP + 43 Ala-tRNA(Ala) + 36 Arg-tRNA(Arg) + 46 Asn-tRNA(Asn) + 52 Asp-tRNA(Asp) + 10 Cys-tRNA(Cys) + 25 Gln-tRNA(Gln) + 52 Glu-tRNA(Glu) + 34 Gly-tRNA(Gly) + 24 His-tRNA(His) + 42 Ile-tRNA(Ile) + 66 Leu-tRNA(Leu) + 65 Lys-tRNA(Lys) + 12 Met-tRNA(Met) + 47 Phe-tRNA(Phe) + 30 Pro-tRNA(Pro) + 46 Ser-tRNA(Ser) + 47 Thr-tRNA(Thr) + 13 Trp-tRNA(Trp) + 34 Tyr-tRNA(Tyr) + 39 Val-tRNA(Val) => 3054 H+ + 3054 phosphate + 1527 ADP + 1527 GDP + 43 tRNA(Ala) + 36 tRNA(Arg) + 46 tRNA(Asn) + 52 tRNA(Asp) + 10 tRNA(Cys) + 25 tRNA(Gln) + 52 tRNA(Glu) + 34 tRNA(Gly) + 24 tRNA(His) + 42 tRNA(Ile) + 66 tRNA(Leu) + 65 tRNA(Lys) + 12 tRNA(Met) + 47 tRNA(Phe) + 30 tRNA(Pro) + 46 tRNA(Ser) + 47 tRNA(Thr) + 13 tRNA(Trp) + 34 tRNA(Tyr) + 39 tRNA(Val) + YER001W_peptide  (cytoplasm)

19995. r_YER008C_peptide_translation
   5350 H2O + 2675 ATP + 2675 GTP + 57 Ala-tRNA(Ala) + 73 Arg-tRNA(Arg) + 102 Asn-tRNA(Asn) + 60 Asp-tRNA(Asp) + 9 Cys-tRNA(Cys) + 69 Gln-tRNA(Gln) + 150 Glu-tRNA(Glu) + 36 Gly-tRNA(Gly) + 28 His-tRNA(His) + 86 Ile-tRNA(Ile) + 132 Leu-tRNA(Leu) + 94 Lys-tRNA(Lys) + 29 Met-tRNA(Met) + 49 Phe-tRNA(Phe) + 46 Pro-tRNA(Pro) + 124 Ser-tRNA(Ser) + 75 Thr-tRNA(Thr) + 13 Trp-tRNA(Trp) + 37 Tyr-tRNA(Tyr) + 68 Val-tRNA(Val) => 5350 H+ + 5350 phosphate + 2675 ADP + 2675 GDP + 57 tRNA(Ala) + 73 tRNA(Arg) + 102 tRNA(Asn) + 60 tRNA(Asp) + 9 tRNA(Cys) + 69 tRNA(Gln) + 150 tRNA(Glu) + 36 tRNA(Gly) + 28 tRNA(His) + 86 tRNA(Ile) + 132 tRNA(Leu) + 94 tRNA(Lys) + 29 tRNA(Met) + 49 tRNA(Phe) + 46 tRNA(Pro) + 124 tRNA(Ser) + 75 tRNA(Thr) + 13 tRNA(Trp) + 37 tRNA(Tyr) + 68 tRNA(Val) + YER008C_peptide  (cytoplasm)

19996. r_YER019C_A_peptide_translation
   358 H2O + 179 ATP + 179 GTP + 7 Ala-tRNA(Ala) + 5 Arg-tRNA(Arg) + Asn-tRNA(Asn) + 2 Asp-tRNA(Asp) + 7 Gln-tRNA(Gln) + 2 Glu-tRNA(Glu) + 7 Gly-tRNA(Gly) + 2 His-tRNA(His) + 7 Ile-tRNA(Ile) + 9 Leu-tRNA(Leu) + 6 Lys-tRNA(Lys) + 2 Met-tRNA(Met) + 5 Phe-tRNA(Phe) + 3 Pro-tRNA(Pro) + 10 Ser-tRNA(Ser) + 6 Thr-tRNA(Thr) + 2 Tyr-tRNA(Tyr) + 6 Val-tRNA(Val) => 358 H+ + 358 phosphate + 179 ADP + 179 GDP + 7 tRNA(Ala) + 5 tRNA(Arg) + tRNA(Asn) + 2 tRNA(Asp) + 7 tRNA(Gln) + 2 tRNA(Glu) + 7 tRNA(Gly) + 2 tRNA(His) + 7 tRNA(Ile) + 9 tRNA(Leu) + 6 tRNA(Lys) + 2 tRNA(Met) + 5 tRNA(Phe) + 3 tRNA(Pro) + 10 tRNA(Ser) + 6 tRNA(Thr) + 2 tRNA(Tyr) + 6 tRNA(Val) + YER019C_A_peptide  (cytoplasm)

19997. r_YER083C_peptide_translation
   1146 H2O + 573 ATP + 573 GTP + 26 Ala-tRNA(Ala) + 10 Arg-tRNA(Arg) + 14 Asn-tRNA(Asn) + 11 Asp-tRNA(Asp) + 13 Gln-tRNA(Gln) + 10 Glu-tRNA(Glu) + 12 Gly-tRNA(Gly) + 4 His-tRNA(His) + 14 Ile-tRNA(Ile) + 43 Leu-tRNA(Leu) + 18 Lys-tRNA(Lys) + 6 Met-tRNA(Met) + 11 Phe-tRNA(Phe) + 19 Pro-tRNA(Pro) + 29 Ser-tRNA(Ser) + 19 Thr-tRNA(Thr) + 5 Trp-tRNA(Trp) + 9 Tyr-tRNA(Tyr) + 13 Val-tRNA(Val) => 1146 H+ + 1146 phosphate + 573 ADP + 573 GDP + 26 tRNA(Ala) + 10 tRNA(Arg) + 14 tRNA(Asn) + 11 tRNA(Asp) + 13 tRNA(Gln) + 10 tRNA(Glu) + 12 tRNA(Gly) + 4 tRNA(His) + 14 tRNA(Ile) + 43 tRNA(Leu) + 18 tRNA(Lys) + 6 tRNA(Met) + 11 tRNA(Phe) + 19 tRNA(Pro) + 29 tRNA(Ser) + 19 tRNA(Thr) + 5 tRNA(Trp) + 9 tRNA(Tyr) + 13 tRNA(Val) + YER083C_peptide  (cytoplasm)

19998. r_YER087C_B_peptide_translation
   334 H2O + 167 ATP + 167 GTP + 7 Ala-tRNA(Ala) + 3 Arg-tRNA(Arg) + 4 Asn-tRNA(Asn) + 2 Asp-tRNA(Asp) + 4 Gln-tRNA(Gln) + Glu-tRNA(Glu) + 6 Gly-tRNA(Gly) + His-tRNA(His) + 4 Ile-tRNA(Ile) + 8 Leu-tRNA(Leu) + 8 Lys-tRNA(Lys) + 2 Met-tRNA(Met) + 4 Phe-tRNA(Phe) + 5 Pro-tRNA(Pro) + 10 Ser-tRNA(Ser) + 4 Thr-tRNA(Thr) + Tyr-tRNA(Tyr) + 9 Val-tRNA(Val) => 334 H+ + 334 phosphate + 167 ADP + 167 GDP + 7 tRNA(Ala) + 3 tRNA(Arg) + 4 tRNA(Asn) + 2 tRNA(Asp) + 4 tRNA(Gln) + tRNA(Glu) + 6 tRNA(Gly) + tRNA(His) + 4 tRNA(Ile) + 8 tRNA(Leu) + 8 tRNA(Lys) + 2 tRNA(Met) + 4 tRNA(Phe) + 5 tRNA(Pro) + 10 tRNA(Ser) + 4 tRNA(Thr) + tRNA(Tyr) + 9 tRNA(Val) + YER087C_B_peptide  (cytoplasm)

19999. r_YER100W_peptide_translation
   1006 H2O + 503 ATP + 503 GTP + 14 Ala-tRNA(Ala) + 11 Arg-tRNA(Arg) + 15 Asn-tRNA(Asn) + 15 Asp-tRNA(Asp) + Cys-tRNA(Cys) + 7 Gln-tRNA(Gln) + 19 Glu-tRNA(Glu) + 13 Gly-tRNA(Gly) + 5 His-tRNA(His) + 16 Ile-tRNA(Ile) + 20 Leu-tRNA(Leu) + 19 Lys-tRNA(Lys) + 8 Met-tRNA(Met) + 10 Phe-tRNA(Phe) + 18 Pro-tRNA(Pro) + 17 Ser-tRNA(Ser) + 21 Thr-tRNA(Thr) + 3 Trp-tRNA(Trp) + 10 Tyr-tRNA(Tyr) + 9 Val-tRNA(Val) => 1006 H+ + 1006 phosphate + 503 ADP + 503 GDP + 14 tRNA(Ala) + 11 tRNA(Arg) + 15 tRNA(Asn) + 15 tRNA(Asp) + tRNA(Cys) + 7 tRNA(Gln) + 19 tRNA(Glu) + 13 tRNA(Gly) + 5 tRNA(His) + 16 tRNA(Ile) + 20 tRNA(Leu) + 19 tRNA(Lys) + 8 tRNA(Met) + 10 tRNA(Phe) + 18 tRNA(Pro) + 17 tRNA(Ser) + 21 tRNA(Thr) + 3 tRNA(Trp) + 10 tRNA(Tyr) + 9 tRNA(Val) + YER100W_peptide  (cytoplasm)

20000. r_YFL005W_peptide_translation
   866 H2O + 433 ATP + 433 GTP + 11 Ala-tRNA(Ala) + 7 Arg-tRNA(Arg) + 16 Asn-tRNA(Asn) + 14 Asp-tRNA(Asp) + 3 Cys-tRNA(Cys) + 6 Gln-tRNA(Gln) + 12 Glu-tRNA(Glu) + 20 Gly-tRNA(Gly) + His-tRNA(His) + 19 Ile-tRNA(Ile) + 16 Leu-tRNA(Leu) + 19 Lys-tRNA(Lys) + 5 Met-tRNA(Met) + 10 Phe-tRNA(Phe) + 2 Pro-tRNA(Pro) + 19 Ser-tRNA(Ser) + 15 Thr-tRNA(Thr) + 2 Trp-tRNA(Trp) + 4 Tyr-tRNA(Tyr) + 15 Val-tRNA(Val) => 866 H+ + 866 phosphate + 433 ADP + 433 GDP + 11 tRNA(Ala) + 7 tRNA(Arg) + 16 tRNA(Asn) + 14 tRNA(Asp) + 3 tRNA(Cys) + 6 tRNA(Gln) + 12 tRNA(Glu) + 20 tRNA(Gly) + tRNA(His) + 19 tRNA(Ile) + 16 tRNA(Leu) + 19 tRNA(Lys) + 5 tRNA(Met) + 10 tRNA(Phe) + 2 tRNA(Pro) + 19 tRNA(Ser) + 15 tRNA(Thr) + 2 tRNA(Trp) + 4 tRNA(Tyr) + 15 tRNA(Val) + YFL005W_peptide  (cytoplasm)

20001. r_YFL025C_peptide_translation
   4122 H2O + 2061 ATP + 2061 GTP + 52 Ala-tRNA(Ala) + 38 Arg-tRNA(Arg) + 66 Asn-tRNA(Asn) + 47 Asp-tRNA(Asp) + 9 Cys-tRNA(Cys) + 32 Gln-tRNA(Gln) + 51 Glu-tRNA(Glu) + 41 Gly-tRNA(Gly) + 24 His-tRNA(His) + 87 Ile-tRNA(Ile) + 135 Leu-tRNA(Leu) + 51 Lys-tRNA(Lys) + 26 Met-tRNA(Met) + 67 Phe-tRNA(Phe) + 46 Pro-tRNA(Pro) + 90 Ser-tRNA(Ser) + 53 Thr-tRNA(Thr) + 15 Trp-tRNA(Trp) + 43 Tyr-tRNA(Tyr) + 57 Val-tRNA(Val) => 4122 H+ + 4122 phosphate + 2061 ADP + 2061 GDP + 52 tRNA(Ala) + 38 tRNA(Arg) + 66 tRNA(Asn) + 47 tRNA(Asp) + 9 tRNA(Cys) + 32 tRNA(Gln) + 51 tRNA(Glu) + 41 tRNA(Gly) + 24 tRNA(His) + 87 tRNA(Ile) + 135 tRNA(Leu) + 51 tRNA(Lys) + 26 tRNA(Met) + 67 tRNA(Phe) + 46 tRNA(Pro) + 90 tRNA(Ser) + 53 tRNA(Thr) + 15 tRNA(Trp) + 43 tRNA(Tyr) + 57 tRNA(Val) + YFL025C_peptide  (cytoplasm)

20002. r_YFL038C_peptide_translation
   830 H2O + 415 ATP + 415 GTP + 8 Ala-tRNA(Ala) + 7 Arg-tRNA(Arg) + 12 Asn-tRNA(Asn) + 17 Asp-tRNA(Asp) + 4 Cys-tRNA(Cys) + 9 Gln-tRNA(Gln) + 12 Glu-tRNA(Glu) + 15 Gly-tRNA(Gly) + His-tRNA(His) + 11 Ile-tRNA(Ile) + 20 Leu-tRNA(Leu) + 18 Lys-tRNA(Lys) + 6 Met-tRNA(Met) + 8 Phe-tRNA(Phe) + Pro-tRNA(Pro) + 15 Ser-tRNA(Ser) + 18 Thr-tRNA(Thr) + 2 Trp-tRNA(Trp) + 9 Tyr-tRNA(Tyr) + 14 Val-tRNA(Val) => 830 H+ + 830 phosphate + 415 ADP + 415 GDP + 8 tRNA(Ala) + 7 tRNA(Arg) + 12 tRNA(Asn) + 17 tRNA(Asp) + 4 tRNA(Cys) + 9 tRNA(Gln) + 12 tRNA(Glu) + 15 tRNA(Gly) + tRNA(His) + 11 tRNA(Ile) + 20 tRNA(Leu) + 18 tRNA(Lys) + 6 tRNA(Met) + 8 tRNA(Phe) + tRNA(Pro) + 15 tRNA(Ser) + 18 tRNA(Thr) + 2 tRNA(Trp) + 9 tRNA(Tyr) + 14 tRNA(Val) + YFL038C_peptide  (cytoplasm)

20003. r_YFR051C_peptide_translation
   2190 H2O + 1095 ATP + 1095 GTP + 45 Ala-tRNA(Ala) + 25 Arg-tRNA(Arg) + 26 Asn-tRNA(Asn) + 35 Asp-tRNA(Asp) + Cys-tRNA(Cys) + 25 Gln-tRNA(Gln) + 42 Glu-tRNA(Glu) + 24 Gly-tRNA(Gly) + 14 His-tRNA(His) + 39 Ile-tRNA(Ile) + 41 Leu-tRNA(Leu) + 28 Lys-tRNA(Lys) + 13 Met-tRNA(Met) + 23 Phe-tRNA(Phe) + 24 Pro-tRNA(Pro) + 64 Ser-tRNA(Ser) + 29 Thr-tRNA(Thr) + 2 Trp-tRNA(Trp) + 16 Tyr-tRNA(Tyr) + 31 Val-tRNA(Val) => 2190 H+ + 2190 phosphate + 1095 ADP + 1095 GDP + 45 tRNA(Ala) + 25 tRNA(Arg) + 26 tRNA(Asn) + 35 tRNA(Asp) + tRNA(Cys) + 25 tRNA(Gln) + 42 tRNA(Glu) + 24 tRNA(Gly) + 14 tRNA(His) + 39 tRNA(Ile) + 41 tRNA(Leu) + 28 tRNA(Lys) + 13 tRNA(Met) + 23 tRNA(Phe) + 24 tRNA(Pro) + 64 tRNA(Ser) + 29 tRNA(Thr) + 2 tRNA(Trp) + 16 tRNA(Tyr) + 31 tRNA(Val) + YFR051C_peptide  (cytoplasm)

20004. r_YGL020C_peptide_translation
   946 H2O + 473 ATP + 473 GTP + 19 Ala-tRNA(Ala) + 4 Arg-tRNA(Arg) + 12 Asn-tRNA(Asn) + 10 Asp-tRNA(Asp) + 9 Gln-tRNA(Gln) + 14 Glu-tRNA(Glu) + 8 Gly-tRNA(Gly) + 7 His-tRNA(His) + 14 Ile-tRNA(Ile) + 25 Leu-tRNA(Leu) + 25 Lys-tRNA(Lys) + 7 Met-tRNA(Met) + 15 Phe-tRNA(Phe) + 7 Pro-tRNA(Pro) + 17 Ser-tRNA(Ser) + 11 Thr-tRNA(Thr) + 8 Trp-tRNA(Trp) + 7 Tyr-tRNA(Tyr) + 17 Val-tRNA(Val) => 946 H+ + 946 phosphate + 473 ADP + 473 GDP + 19 tRNA(Ala) + 4 tRNA(Arg) + 12 tRNA(Asn) + 10 tRNA(Asp) + 9 tRNA(Gln) + 14 tRNA(Glu) + 8 tRNA(Gly) + 7 tRNA(His) + 14 tRNA(Ile) + 25 tRNA(Leu) + 25 tRNA(Lys) + 7 tRNA(Met) + 15 tRNA(Phe) + 7 tRNA(Pro) + 17 tRNA(Ser) + 11 tRNA(Thr) + 8 tRNA(Trp) + 7 tRNA(Tyr) + 17 tRNA(Val) + YGL020C_peptide  (cytoplasm)

20005. r_YGL095C_peptide_translation
   2314 H2O + 1157 ATP + 1157 GTP + 19 Ala-tRNA(Ala) + 31 Arg-tRNA(Arg) + 37 Asn-tRNA(Asn) + 39 Asp-tRNA(Asp) + 5 Cys-tRNA(Cys) + 30 Gln-tRNA(Gln) + 45 Glu-tRNA(Glu) + 17 Gly-tRNA(Gly) + 11 His-tRNA(His) + 44 Ile-tRNA(Ile) + 63 Leu-tRNA(Leu) + 45 Lys-tRNA(Lys) + 12 Met-tRNA(Met) + 28 Phe-tRNA(Phe) + 16 Pro-tRNA(Pro) + 47 Ser-tRNA(Ser) + 31 Thr-tRNA(Thr) + 3 Trp-tRNA(Trp) + 19 Tyr-tRNA(Tyr) + 36 Val-tRNA(Val) => 2314 H+ + 2314 phosphate + 1157 ADP + 1157 GDP + 19 tRNA(Ala) + 31 tRNA(Arg) + 37 tRNA(Asn) + 39 tRNA(Asp) + 5 tRNA(Cys) + 30 tRNA(Gln) + 45 tRNA(Glu) + 17 tRNA(Gly) + 11 tRNA(His) + 44 tRNA(Ile) + 63 tRNA(Leu) + 45 tRNA(Lys) + 12 tRNA(Met) + 28 tRNA(Phe) + 16 tRNA(Pro) + 47 tRNA(Ser) + 31 tRNA(Thr) + 3 tRNA(Trp) + 19 tRNA(Tyr) + 36 tRNA(Val) + YGL095C_peptide  (cytoplasm)

20006. r_YGL137W_peptide_translation
   3562 H2O + 1781 ATP + 1781 GTP + 63 Ala-tRNA(Ala) + 30 Arg-tRNA(Arg) + 52 Asn-tRNA(Asn) + 61 Asp-tRNA(Asp) + 6 Cys-tRNA(Cys) + 28 Gln-tRNA(Gln) + 77 Glu-tRNA(Glu) + 63 Gly-tRNA(Gly) + 14 His-tRNA(His) + 41 Ile-tRNA(Ile) + 78 Leu-tRNA(Leu) + 51 Lys-tRNA(Lys) + 9 Met-tRNA(Met) + 43 Phe-tRNA(Phe) + 32 Pro-tRNA(Pro) + 66 Ser-tRNA(Ser) + 55 Thr-tRNA(Thr) + 20 Trp-tRNA(Trp) + 33 Tyr-tRNA(Tyr) + 68 Val-tRNA(Val) => 3562 H+ + 3562 phosphate + 1781 ADP + 1781 GDP + 63 tRNA(Ala) + 30 tRNA(Arg) + 52 tRNA(Asn) + 61 tRNA(Asp) + 6 tRNA(Cys) + 28 tRNA(Gln) + 77 tRNA(Glu) + 63 tRNA(Gly) + 14 tRNA(His) + 41 tRNA(Ile) + 78 tRNA(Leu) + 51 tRNA(Lys) + 9 tRNA(Met) + 43 tRNA(Phe) + 32 tRNA(Pro) + 66 tRNA(Ser) + 55 tRNA(Thr) + 20 tRNA(Trp) + 33 tRNA(Tyr) + 68 tRNA(Val) + YGL137W_peptide  (cytoplasm)

20007. r_YGL200C_peptide_translation
   818 H2O + 409 ATP + 409 GTP + 10 Ala-tRNA(Ala) + 13 Arg-tRNA(Arg) + 10 Asn-tRNA(Asn) + 12 Asp-tRNA(Asp) + 3 Cys-tRNA(Cys) + 7 Gln-tRNA(Gln) + 12 Glu-tRNA(Glu) + 10 Gly-tRNA(Gly) + 6 His-tRNA(His) + 12 Ile-tRNA(Ile) + 17 Leu-tRNA(Leu) + 9 Lys-tRNA(Lys) + 2 Met-tRNA(Met) + 17 Phe-tRNA(Phe) + 5 Pro-tRNA(Pro) + 18 Ser-tRNA(Ser) + 15 Thr-tRNA(Thr) + 2 Trp-tRNA(Trp) + 8 Tyr-tRNA(Tyr) + 16 Val-tRNA(Val) => 818 H+ + 818 phosphate + 409 ADP + 409 GDP + 10 tRNA(Ala) + 13 tRNA(Arg) + 10 tRNA(Asn) + 12 tRNA(Asp) + 3 tRNA(Cys) + 7 tRNA(Gln) + 12 tRNA(Glu) + 10 tRNA(Gly) + 6 tRNA(His) + 12 tRNA(Ile) + 17 tRNA(Leu) + 9 tRNA(Lys) + 2 tRNA(Met) + 17 tRNA(Phe) + 5 tRNA(Pro) + 18 tRNA(Ser) + 15 tRNA(Thr) + 2 tRNA(Trp) + 8 tRNA(Tyr) + 16 tRNA(Val) + YGL200C_peptide  (cytoplasm)

20008. r_YGL206C_peptide_translation
   6618 H2O + 3309 ATP + 3309 GTP + 127 Ala-tRNA(Ala) + 52 Arg-tRNA(Arg) + 101 Asn-tRNA(Asn) + 100 Asp-tRNA(Asp) + 14 Cys-tRNA(Cys) + 74 Gln-tRNA(Gln) + 127 Glu-tRNA(Glu) + 67 Gly-tRNA(Gly) + 30 His-tRNA(His) + 128 Ile-tRNA(Ile) + 205 Leu-tRNA(Leu) + 118 Lys-tRNA(Lys) + 22 Met-tRNA(Met) + 67 Phe-tRNA(Phe) + 58 Pro-tRNA(Pro) + 101 Ser-tRNA(Ser) + 76 Thr-tRNA(Thr) + 14 Trp-tRNA(Trp) + 70 Tyr-tRNA(Tyr) + 103 Val-tRNA(Val) => 6618 H+ + 6618 phosphate + 3309 ADP + 3309 GDP + 127 tRNA(Ala) + 52 tRNA(Arg) + 101 tRNA(Asn) + 100 tRNA(Asp) + 14 tRNA(Cys) + 74 tRNA(Gln) + 127 tRNA(Glu) + 67 tRNA(Gly) + 30 tRNA(His) + 128 tRNA(Ile) + 205 tRNA(Leu) + 118 tRNA(Lys) + 22 tRNA(Met) + 67 tRNA(Phe) + 58 tRNA(Pro) + 101 tRNA(Ser) + 76 tRNA(Thr) + 14 tRNA(Trp) + 70 tRNA(Tyr) + 103 tRNA(Val) + YGL206C_peptide  (cytoplasm)

20009. r_YGL226C_A_peptide_translation
   350 H2O + 175 ATP + 175 GTP + 6 Ala-tRNA(Ala) + Asn-tRNA(Asn) + Asp-tRNA(Asp) + Cys-tRNA(Cys) + 3 Gln-tRNA(Gln) + 2 Glu-tRNA(Glu) + 5 Gly-tRNA(Gly) + 2 His-tRNA(His) + 6 Ile-tRNA(Ile) + 10 Leu-tRNA(Leu) + 6 Lys-tRNA(Lys) + 2 Met-tRNA(Met) + 10 Phe-tRNA(Phe) + 2 Pro-tRNA(Pro) + 12 Ser-tRNA(Ser) + 6 Thr-tRNA(Thr) + 5 Tyr-tRNA(Tyr) + 7 Val-tRNA(Val) => 350 H+ + 350 phosphate + 175 ADP + 175 GDP + 6 tRNA(Ala) + tRNA(Asn) + tRNA(Asp) + tRNA(Cys) + 3 tRNA(Gln) + 2 tRNA(Glu) + 5 tRNA(Gly) + 2 tRNA(His) + 6 tRNA(Ile) + 10 tRNA(Leu) + 6 tRNA(Lys) + 2 tRNA(Met) + 10 tRNA(Phe) + 2 tRNA(Pro) + 12 tRNA(Ser) + 6 tRNA(Thr) + 5 tRNA(Tyr) + 7 tRNA(Val) + YGL226C_A_peptide  (cytoplasm)